One subsystem of GCA_003086385 (mjrimon/Sulfolobus-panGEM), a genome-scale metabolic model of an organism or community that the file does not name: 25 reactions and 3 genes.
The model file names no subsystems; reactions are grouped by the subsystem or pathway that their identifiers have in BiGG, VMH, KEGG or MetaCyc, so a group may be only a fragment of its pathway.

1. (S)-3-Hydroxybutanoyl-CoA:NAD+ oxidoreductase, EC 1.1.1.35
   NAD + (S)-3-Hydroxybutyryl-CoA <=> H+ + NADH + Acetoacetyl-CoA  (cytosol)
   Genes: gp_WP_011278437_1

2. (S)-3-Hydroxybutanoyl-CoA hydro-lyase, EC 4.2.1.55
   (S)-3-Hydroxybutyryl-CoA <=> H2O + Crotonyl-CoA  (cytosol)
   Genes: gp_WP_011278446_1

3. (3R)-3-Hydroxybutanoyl-CoA hydro-lyase, EC 4.2.1.55
   (R)-3-Hydroxybutanoyl-CoA <=> H2O + Crotonyl-CoA  (cytosol)
   Genes: gp_WP_011278446_1

4. rxn03874, EC 4.2.1.55
   H+ + H2O + Crotonyl-CoA <=> 3-Hydroxybutanoyl-CoA  (cytosol)
   Genes: gp_WP_011278446_1

5. (S)-3-Hydroxyhexadecanoyl-CoA:NAD+ oxidoreductase, EC 1.1.1.35
   NAD + (S)-3-Hydroxyhexadecanoyl-CoA <=> H+ + NADH + 3-Oxopalmitoyl-CoA  (cytosol)
   Genes: gp_WP_011278437_1

6. (S)-3-Hydroxydodecanoyl-CoA:NAD+ oxidoreductase, EC 1.1.1.35
   NAD + (S)-3-Hydroxydodecanoyl-CoA <=> H+ + NADH + 3-Oxododecanoyl-CoA  (cytosol)
   Genes: gp_WP_011278437_1

7. (S)-Hydroxydecanoyl-CoA:NAD+ oxidoreductase, EC 1.1.1.35
   NAD + (S)-Hydroxydecanoyl-CoA <=> H+ + NADH + 3-Oxodecanoyl-CoA  (cytosol)
   Genes: gp_WP_011278437_1

8. (S)-Hydroxyoctanoyl-CoA:NAD+ oxidoreductase, EC 1.1.1.35
   NAD + (S)-Hydroxyoctanoyl-CoA <=> H+ + NADH + 3-Oxooctanoyl-CoA  (cytosol)
   Genes: gp_WP_011278437_1

9. (S)-Hydroxyhexanoyl-CoA:NAD+ oxidoreductase, EC 1.1.1.35
   NAD + (S)-Hydroxyhexanoyl-CoA <=> H+ + NADH + 3-Oxohexanoyl-CoA  (cytosol)
   Genes: gp_WP_011278437_1

10. 3alpha,7alpha,24-trihydroxy-5beta-cholestanoyl-CoA:NAD+ oxidoreductase, EC 1.1.1.35
   NAD + 3alpha,7alpha,24-Trihydroxy-5beta-cholestanoyl-CoA <=> H+ + NADH + 3alpha,7alpha-Dihydroxy-5beta-24-oxocholestanoyl-CoA  (cytosol)
   Genes: gp_WP_011278437_1

11. 3alpha,7alpha,12alpha,24-tetrahydroxy-5beta-cholestanoyl-CoA:NAD+ oxidoreductase, EC 1.1.1.35
   NAD + 3alpha,7alpha,12alpha,24-Tetrahydroxy-5beta-cholestanoyl-CoA <=> H+ + NADH + 3alpha,7alpha,12alpha-Trihydroxy-5beta-24-oxocholestanoyl-CoA  (cytosol)
   Genes: gp_WP_011278437_1

12. 3alpha,7alpha,12alpha,24-tetrahydroxy-5beta-cholestanoyl-CoA:NAD+ oxidoreductase, EC 1.1.1.35
   NAD + (24R,25R)-3alpha,7alpha,12alpha,24-Tetrahydroxy-5beta-cholestan-26- oyl-CoA <=> H+ + NADH + 3alpha,7alpha,12alpha-Trihydroxy-5beta-24-oxocholestanoyl-CoA  (cytosol)
   Genes: gp_WP_011278437_1

13. (3S)-3-Hydroxyacyl-CoA:NAD+ oxidoreductase, EC 1.1.1.35
   NAD + (Hydroxymethylphenyl)succinyl-CoA <=> H+ + NADH + Benzoylsuccinyl-CoA  (cytosol)
   Genes: gp_WP_011278437_1

14. (S)-3-hydroxyacyl-CoA:NAD+ oxidoreductase, EC 1.1.1.35
   H+ + NADH + 3-Oxoadipyl-CoA => NAD + (3S)-3-Hydroxyadipyl-CoA  (cytosol)
   Genes: gp_WP_011278437_1

15. (3S)-3-Hydroxyacyl-CoA:NAD+ oxidoreductase, EC 1.1.1.35
   NAD + (S)-3-Hydroxyacyl-CoA <=> H+ + NADH + 3-Oxoacyl-CoA  (cytosol)
   Genes: gp_WP_011278437_1

16. (S)-3-Hydroxytetradecanoyl-CoA:NAD+ oxidoreductase, EC 1.1.1.35
   H+ + NADH + 3-Oxotetradecanoyl-CoA => NAD + (S)-3-Hydroxytetradecanoyl-CoA  (cytosol)
   Genes: gp_WP_011278437_1

17. rxn07680, EC 1.1.1.35
   NAD + 3-Hydroxy-OPC8-CoA <=> H+ + NADH + 3-Oxo-OPC8-CoA  (cytosol)
   Genes: gp_WP_011278437_1

18. rxn07684, EC 1.1.1.35
   NAD + 3-Hydroxy-OPC6-CoA <=> H+ + NADH + 3-Oxo-OPC6-CoA  (cytosol)
   Genes: gp_WP_011278437_1

19. rxn07688, EC 1.1.1.35
   NAD + 3-Hydroxy-OPC4-CoA <=> H+ + NADH + 3-Oxo-OPC4-CoA  (cytosol)
   Genes: gp_WP_011278437_1

20. 3-hydroxy-5-methylhex-4-enoyl-CoA:NAD+ oxidoreductase, EC 1.1.1.35
   NAD + 3-Hydroxy-5-methylhex-4-enoyl-CoA <=> H+ + NADH + 5-Methyl-3-oxo-4-hexenoyl-CoA  (cytosol)
   Genes: gp_WP_011278437_1

21. 3-hydroxyacyl-CoA dehydrogenase (3-oxooctadecanoyl-CoA), EC 1.1.1.35
   NAD + (S)-3-Hydroxyoctadecanoyl-CoA => H+ + NADH + 3-Oxostearoyl-CoA  (cytosol)
   Genes: gp_WP_011278437_1

22. 3-Hydroxy-2-methylpropanoate:NAD+ oxidoreductase, EC 1.1.1.35
   NAD + (2R)-3-hydroxy-2-methylpropanoate <=> H+ + NADH + (2S)-2-methyl-3-oxopropanoate  (cytosol)
   Genes: gp_WP_011278437_1

23. 3-hydroxypropionate:NADP+ oxidoreductase, EC 1.1.1.298
   H+ + NADPH + 3-Oxopropanoate => NADP + Hydracrylic acid  (cytosol)
   Genes: gp_WP_011278437_1

24. 3-hydroxypropionate:CoA ligase (AMP-forming), EC 6.2.1.36
   ATP + CoA + Hydracrylic acid => PPi + AMP + 3-Hydroxypropanoyl-CoA  (cytosol)
   Genes: gp_WP_062421136_1

25. 3-Hydroxypropionyl-CoA hydro-lyase, EC 4.2.1.116
   3-Hydroxypropanoyl-CoA <=> H2O + Acrylyl-CoA  (cytosol)
   Genes: gp_WP_011278446_1 and gp_WP_011278437_1

Subsystem: 3-hydroxypropanoate/4-hydroxybutanate cycle